Pathway: Fatty acid biosynthesis - Haemophilus influenzae Hi375
KEGG pathway hih00061
Organism: Haemophilus influenzae Hi375 (Prokaryotes > Bacteria > other Gammaproteobacteria > Haemophilus)
Genes are placed on KEGG's reference pathway by orthology. The organism may not use every step.
Class: Metabolism > Lipid metabolism

Fatty acid biosynthesis, elongation (module M00083, complete in this genome)
1) Acetyl-[acyl-carrier protein] + Malonyl-[acyl-carrier protein] => Acetoacetyl-[acp]. Acetyl-[acyl-carrier protein] + Malonyl-[acyl-carrier protein] <=> Acetoacetyl-[acp] + CO2 + Acyl-carrier protein (R04355, EC 2.3.1.41). Catalysed by 3-oxoacyl-[acyl-carrier-protein] synthase I: NF38_07480.
2) Acetoacetyl-[acp] <=> (3R)-3-Hydroxybutanoyl-[acyl-carrier protein]. (3R)-3-Hydroxybutanoyl-[acyl-carrier protein] + NADP+ <=> Acetoacetyl-[acp] + NADPH + H+ (R04533, EC 1.1.1.100). Catalysed by 3-oxoacyl-[acyl-carrier protein] reductase: fabG (NF38_04645).
3) (3R)-3-Hydroxybutanoyl-[acyl-carrier protein] <=> But-2-enoyl-[acyl-carrier protein]. (3R)-3-Hydroxybutanoyl-[acyl-carrier protein] <=> But-2-enoyl-[acyl-carrier protein] + H2O (R04428, EC 4.2.1.59). Catalysed by 3-hydroxyacyl-[acyl-carrier protein] dehydratase / trans-2-decenoyl-[acyl-carrier protein] isomerase: NF38_07260; 3-hydroxyacyl-[acyl-carrier-protein] dehydratase: NF38_08795.
4) But-2-enoyl-[acyl-carrier protein] <=> Butyryl-[acp]. Butyryl-[acp] + NAD+ <=> But-2-enoyl-[acyl-carrier protein] + NADH + H+ (R04429, EC 1.3.1.9). Catalysed by enoyl-[acyl-carrier protein] reductase I: NF38_05570. Alternatively: Butyryl-[acp] + NADP+ <=> But-2-enoyl-[acyl-carrier protein] + NADPH + H+ (R04430, EC 1.3.1.10). Catalysed by enoyl-[acyl-carrier protein] reductase I: NF38_05570.
5) Butyryl-[acp] + Malonyl-[acyl-carrier protein] => 3-Oxohexanoyl-[acp]. Butyryl-[acp] + Malonyl-[acyl-carrier protein] <=> 3-Oxohexanoyl-[acp] + CO2 + Acyl-carrier protein (R04952, EC 2.3.1.41). Catalysed by 3-oxoacyl-[acyl-carrier-protein] synthase I: NF38_07480.
6) 3-Oxohexanoyl-[acp] <=> (3R)-3-Hydroxyhexanoyl-[acyl-carrier protein]. (3R)-3-Hydroxyhexanoyl-[acyl-carrier protein] + NADP+ <=> 3-Oxohexanoyl-[acp] + NADPH + H+ (R04953, EC 1.1.1.100). Catalysed by 3-oxoacyl-[acyl-carrier protein] reductase: fabG.
7) (3R)-3-Hydroxyhexanoyl-[acyl-carrier protein] <=> trans-Hex-2-enoyl-[acp]. (3R)-3-Hydroxyhexanoyl-[acyl-carrier protein] <=> trans-Hex-2-enoyl-[acp] + H2O (R04954, EC 4.2.1.59). Catalysed by 3-hydroxyacyl-[acyl-carrier protein] dehydratase / trans-2-decenoyl-[acyl-carrier protein] isomerase: NF38_07260; 3-hydroxyacyl-[acyl-carrier-protein] dehydratase: NF38_08795.
8) trans-Hex-2-enoyl-[acp] <=> Hexanoyl-[acp]. Hexanoyl-[acp] + NAD+ <=> trans-Hex-2-enoyl-[acp] + NADH + H+ (R04955, EC 1.3.1.9). Catalysed by enoyl-[acyl-carrier protein] reductase I: NF38_05570. Alternatively: Hexanoyl-[acp] + NADP+ <=> trans-Hex-2-enoyl-[acp] + NADPH + H+ (R04956, EC 1.3.1.10). Catalysed by enoyl-[acyl-carrier protein] reductase I: NF38_05570.
9) Hexanoyl-[acp] + Malonyl-[acyl-carrier protein] => 3-Oxooctanoyl-[acp]. Hexanoyl-[acp] + Malonyl-[acyl-carrier protein] <=> 3-Oxooctanoyl-[acp] + CO2 + Acyl-carrier protein (R04957, EC 2.3.1.41). Catalysed by 3-oxoacyl-[acyl-carrier-protein] synthase I: NF38_07480.
10) 3-Oxooctanoyl-[acp] <=> (3R)-3-Hydroxyoctanoyl-[acyl-carrier protein]. (3R)-3-Hydroxyoctanoyl-[acyl-carrier protein] + NADP+ <=> 3-Oxooctanoyl-[acp] + NADPH + H+ (R04536, EC 1.1.1.100). Catalysed by 3-oxoacyl-[acyl-carrier protein] reductase: fabG.
11) (3R)-3-Hydroxyoctanoyl-[acyl-carrier protein] <=> trans-Oct-2-enoyl-[acp]. (3R)-3-Hydroxyoctanoyl-[acyl-carrier protein] <=> trans-Oct-2-enoyl-[acp] + H2O (R04537, EC 4.2.1.59). Catalysed by 3-hydroxyacyl-[acyl-carrier protein] dehydratase / trans-2-decenoyl-[acyl-carrier protein] isomerase: NF38_07260; 3-hydroxyacyl-[acyl-carrier-protein] dehydratase: NF38_08795.
12) trans-Oct-2-enoyl-[acp] <=> Octanoyl-[acp]. Octanoyl-[acp] + NAD+ <=> trans-Oct-2-enoyl-[acp] + NADH + H+ (R04958, EC 1.3.1.9). Catalysed by enoyl-[acyl-carrier protein] reductase I: NF38_05570. Alternatively: Octanoyl-[acp] + NADP+ <=> trans-Oct-2-enoyl-[acp] + NADPH + H+ (R04959, EC 1.3.1.10). Catalysed by enoyl-[acyl-carrier protein] reductase I: NF38_05570.
13) Octanoyl-[acp] + Malonyl-[acyl-carrier protein] => 3-Oxodecanoyl-[acp]. Octanoyl-[acp] + Malonyl-[acyl-carrier protein] <=> 3-Oxodecanoyl-[acp] + CO2 + Acyl-carrier protein (R04960, EC 2.3.1.41). Catalysed by 3-oxoacyl-[acyl-carrier-protein] synthase I: NF38_07480.
14) 3-Oxodecanoyl-[acp] <=> (3R)-3-Hydroxydecanoyl-[acyl-carrier protein]. (3R)-3-Hydroxydecanoyl-[acyl-carrier protein] + NADP+ <=> 3-Oxodecanoyl-[acp] + NADPH (R04534, EC 1.1.1.100). Catalysed by 3-oxoacyl-[acyl-carrier protein] reductase: fabG.
15) (3R)-3-Hydroxydecanoyl-[acyl-carrier protein] <=> trans-Dec-2-enoyl-[acp]. (3R)-3-Hydroxydecanoyl-[acyl-carrier protein] <=> trans-Dec-2-enoyl-[acp] + H2O (R04535, EC 4.2.1.59). Catalysed by 3-hydroxyacyl-[acyl-carrier protein] dehydratase / trans-2-decenoyl-[acyl-carrier protein] isomerase: NF38_07260; 3-hydroxyacyl-[acyl-carrier-protein] dehydratase: NF38_08795.
16) trans-Dec-2-enoyl-[acp] <=> Decanoyl-[acp]. Decanoyl-[acp] + NAD+ <=> trans-Dec-2-enoyl-[acp] + NADH + H+ (R04961, EC 1.3.1.9). Catalysed by enoyl-[acyl-carrier protein] reductase I: NF38_05570. Alternatively: Decanoyl-[acp] + NADP+ <=> trans-Dec-2-enoyl-[acp] + NADPH + H+ (R04962, EC 1.3.1.10). Catalysed by enoyl-[acyl-carrier protein] reductase I: NF38_05570.
17) Decanoyl-[acp] + Malonyl-[acyl-carrier protein] => 3-Oxododecanoyl-[acp]. Decanoyl-[acp] + Malonyl-[acyl-carrier protein] <=> 3-Oxododecanoyl-[acp] + CO2 + Acyl-carrier protein (R04963, EC 2.3.1.41). Catalysed by 3-oxoacyl-[acyl-carrier-protein] synthase I: NF38_07480.
18) 3-Oxododecanoyl-[acp] <=> (3R)-3-Hydroxydodecanoyl-[acyl-carrier protein]. (3R)-3-Hydroxydodecanoyl-[acyl-carrier protein] + NADP+ <=> 3-Oxododecanoyl-[acp] + NADPH + H+ (R04964, EC 1.1.1.100). Catalysed by 3-oxoacyl-[acyl-carrier protein] reductase: fabG.
19) (3R)-3-Hydroxydodecanoyl-[acyl-carrier protein] <=> trans-Dodec-2-enoyl-[acp]. (3R)-3-Hydroxydodecanoyl-[acyl-carrier protein] <=> trans-Dodec-2-enoyl-[acp] + H2O (R04965, EC 4.2.1.59). Catalysed by 3-hydroxyacyl-[acyl-carrier protein] dehydratase / trans-2-decenoyl-[acyl-carrier protein] isomerase: NF38_07260; 3-hydroxyacyl-[acyl-carrier-protein] dehydratase: NF38_08795.
20) trans-Dodec-2-enoyl-[acp] <=> Dodecanoyl-[acyl-carrier protein]. Dodecanoyl-[acyl-carrier protein] + NAD+ <=> trans-Dodec-2-enoyl-[acp] + NADH + H+ (R04724, EC 1.3.1.9). Catalysed by enoyl-[acyl-carrier protein] reductase I: NF38_05570. Alternatively: Dodecanoyl-[acyl-carrier protein] + NADP+ <=> trans-Dodec-2-enoyl-[acp] + NADPH + H+ (R04725, EC 1.3.1.10). Catalysed by enoyl-[acyl-carrier protein] reductase I: NF38_05570.
21) Dodecanoyl-[acyl-carrier protein] + Malonyl-[acyl-carrier protein] => 3-Oxotetradecanoyl-[acp]. Dodecanoyl-[acyl-carrier protein] + Malonyl-[acyl-carrier protein] <=> 3-Oxotetradecanoyl-[acp] + CO2 + Acyl-carrier protein (R04726, EC 2.3.1.41). Catalysed by 3-oxoacyl-[acyl-carrier-protein] synthase I: NF38_07480.
22) 3-Oxotetradecanoyl-[acp] <=> (3R)-3-Hydroxytetradecanoyl-[acyl-carrier protein]. (3R)-3-Hydroxytetradecanoyl-[acyl-carrier protein] + NADP+ <=> 3-Oxotetradecanoyl-[acp] + NADPH + H+ (R04566, EC 1.1.1.100). Catalysed by 3-oxoacyl-[acyl-carrier protein] reductase: fabG.
23) (3R)-3-Hydroxytetradecanoyl-[acyl-carrier protein] <=> trans-Tetradec-2-enoyl-[acp]. (3R)-3-Hydroxytetradecanoyl-[acyl-carrier protein] <=> trans-Tetradec-2-enoyl-[acp] + H2O (R04568, EC 4.2.1.59). Catalysed by 3-hydroxyacyl-[acyl-carrier protein] dehydratase / trans-2-decenoyl-[acyl-carrier protein] isomerase: NF38_07260; 3-hydroxyacyl-[acyl-carrier-protein] dehydratase: NF38_08795.
24) trans-Tetradec-2-enoyl-[acp] <=> Tetradecanoyl-[acp]. Tetradecanoyl-[acp] + NAD+ <=> trans-Tetradec-2-enoyl-[acp] + NADH + H+ (R04966, EC 1.3.1.9). Catalysed by enoyl-[acyl-carrier protein] reductase I: NF38_05570. Alternatively: Tetradecanoyl-[acp] + NADP+ <=> trans-Tetradec-2-enoyl-[acp] + NADPH + H+ (R04967, EC 1.3.1.10). Catalysed by enoyl-[acyl-carrier protein] reductase I: NF38_05570.
25) Tetradecanoyl-[acp] + Malonyl-[acyl-carrier protein] => 3-Oxohexadecanoyl-[acp]. Tetradecanoyl-[acp] + Malonyl-[acyl-carrier protein] <=> 3-Oxohexadecanoyl-[acp] + CO2 + Acyl-carrier protein (R04968, EC 2.3.1.41). Catalysed by 3-oxoacyl-[acyl-carrier-protein] synthase I: NF38_07480.
26) 3-Oxohexadecanoyl-[acp] <=> (3R)-3-Hydroxypalmitoyl-[acyl-carrier protein]. (3R)-3-Hydroxypalmitoyl-[acyl-carrier protein] + NADP+ <=> 3-Oxohexadecanoyl-[acp] + NADPH + H+ (R04543, EC 1.1.1.100). Catalysed by 3-oxoacyl-[acyl-carrier protein] reductase: fabG.
27) (3R)-3-Hydroxypalmitoyl-[acyl-carrier protein] <=> trans-Hexadec-2-enoyl-[acp]. (3R)-3-Hydroxypalmitoyl-[acyl-carrier protein] <=> trans-Hexadec-2-enoyl-[acp] + H2O (R04544, EC 4.2.1.59). Catalysed by 3-hydroxyacyl-[acyl-carrier protein] dehydratase / trans-2-decenoyl-[acyl-carrier protein] isomerase: NF38_07260; 3-hydroxyacyl-[acyl-carrier-protein] dehydratase: NF38_08795.
28) trans-Hexadec-2-enoyl-[acp] <=> Hexadecanoyl-[acp]. Hexadecanoyl-[acp] + NAD+ <=> trans-Hexadec-2-enoyl-[acp] + NADH + H+ (R04969, EC 1.3.1.9). Catalysed by enoyl-[acyl-carrier protein] reductase I: NF38_05570. Alternatively: Hexadecanoyl-[acp] + NADP+ <=> trans-Hexadec-2-enoyl-[acp] + NADPH + H+ (R04970, EC 1.3.1.10). Catalysed by enoyl-[acyl-carrier protein] reductase I: NF38_05570.

Fatty acid biosynthesis, initiation (module M00082, complete in this genome)
1) Acetyl-CoA <=> Malonyl-CoA. ATP + Acetyl-CoA + HCO3- <=> ADP + Orthophosphate + Malonyl-CoA (R00742, EC 6.4.1.2). Catalysed by acetyl-CoA carboxylase, biotin carboxylase subunit: NF38_00100; acetyl-CoA carboxylase carboxyl transferase subunit alpha: NF38_03030; acetyl-CoA carboxylase carboxyl transferase subunit beta: NF38_06185; acetyl-CoA carboxylase biotin carboxyl carrier protein: NF38_00105.
2) Malonyl-CoA => Malonyl-[acyl-carrier protein]. Malonyl-CoA + Acyl-carrier protein <=> CoA + Malonyl-[acyl-carrier protein] (R01626, EC 2.3.1.39). Catalysed by [acyl-carrier-protein] S-malonyltransferase: NF38_04640.
3) From the substrate of step 1: Acetyl-CoA => Acetyl-[acyl-carrier protein]. Reaction R01624. No gene is listed for this step.
4) Acetyl-[acyl-carrier protein] + Malonyl-[acyl-carrier protein] => Acetoacetyl-[acp]. Reaction R04355 (NF38_07480), as in step 1 of module M00083.
* Alternative to steps 3-4: Acetyl-CoA + Malonyl-[acyl-carrier protein] => Acetoacetyl-[acp]. Acetyl-CoA + Malonyl-[acyl-carrier protein] <=> Acetoacetyl-[acp] + CoA + CO2 (R10707, EC 2.3.1.180). Catalysed by 3-oxoacyl-[acyl-carrier-protein] synthase III: NF38_04635.

Further reactions
* Hexadecanoic acid => Palmitoyl-CoA. ATP + Hexadecanoic acid + CoA <=> AMP + Palmitoyl-CoA + Diphosphate (R01280, EC 6.2.1.3). Catalysed by long-chain-fatty-acid---CoA ligase: NF38_03105, NF38_05480.
* Acyl-[acyl-carrier protein] + Malonyl-[acyl-carrier protein] => 3-Oxoacyl-[acyl-carrier protein]. Acyl-[acyl-carrier protein] + Malonyl-[acyl-carrier protein] <=> 3-Oxoacyl-[acyl-carrier protein] + CO2 + Acyl-carrier protein (R02768, EC 2.3.1.41). Catalysed by 3-oxoacyl-[acyl-carrier-protein] synthase I: NF38_07480.
* 3-Oxoacyl-[acyl-carrier protein] <=> (3R)-3-Hydroxyacyl-[acyl-carrier protein]. (3R)-3-Hydroxyacyl-[acyl-carrier protein] + NADP+ <=> 3-Oxoacyl-[acyl-carrier protein] + NADPH + H+ (R02767, EC 1.1.1.100). Catalysed by 3-oxoacyl-[acyl-carrier protein] reductase: fabG.
* (3R)-3-Hydroxyacyl-[acyl-carrier protein] <=> trans-2,3-Dehydroacyl-[acyl-carrier protein]. (3R)-3-Hydroxyacyl-[acyl-carrier protein] <=> trans-2,3-Dehydroacyl-[acyl-carrier protein] + H2O (R10208, EC 4.2.1.59). Catalysed by 3-hydroxyacyl-[acyl-carrier protein] dehydratase / trans-2-decenoyl-[acyl-carrier protein] isomerase: NF38_07260; 3-hydroxyacyl-[acyl-carrier-protein] dehydratase: NF38_08795.
* trans-2,3-Dehydroacyl-[acyl-carrier protein] <=> Acyl-[acyl-carrier protein]. Acyl-[acyl-carrier protein] + NAD+ <=> trans-2,3-Dehydroacyl-[acyl-carrier protein] + NADH + H+ (R01403, EC 1.3.1.9). Catalysed by enoyl-[acyl-carrier protein] reductase I: NF38_05570.
* trans-2,3-Dehydroacyl-[acyl-carrier protein] <=> Acyl-[acyl-carrier protein]. Acyl-[acyl-carrier protein] + NADP+ <=> trans-2,3-Dehydroacyl-[acyl-carrier protein] + NADPH + H+ (R01404, EC 1.3.1.10). Catalysed by enoyl-[acyl-carrier protein] reductase I: NF38_05570.
* Hexadecanoyl-[acp] + Malonyl-[acyl-carrier protein] => 3-Oxostearoyl-[acp]. Hexadecanoyl-[acp] + Malonyl-[acyl-carrier protein] <=> 3-Oxostearoyl-[acp] + Acyl-carrier protein + CO2 (R07762, EC 2.3.1.41). Catalysed by 3-oxoacyl-[acyl-carrier-protein] synthase I: NF38_07480.
* 3-Oxostearoyl-[acp] <=> (3R)-3-Hydroxyoctadecanoyl-[acyl-carrier protein]. 3-Oxostearoyl-[acp] + NADPH + H+ <=> (3R)-3-Hydroxyoctadecanoyl-[acyl-carrier protein] + NADP+ (R07763, EC 1.1.1.100). Catalysed by 3-oxoacyl-[acyl-carrier protein] reductase: fabG.
* (3R)-3-Hydroxyoctadecanoyl-[acyl-carrier protein] <=> (2E)-Octadecenoyl-[acp]. (3R)-3-Hydroxyoctadecanoyl-[acyl-carrier protein] <=> (2E)-Octadecenoyl-[acp] + H2O (R07764, EC 2.3.1.-, 4.2.1.-). Catalysed by 3-hydroxyacyl-[acyl-carrier-protein] dehydratase: NF38_08795.
* (2E)-Octadecenoyl-[acp] <=> Octadecanoyl-[acyl-carrier protein]. (2E)-Octadecenoyl-[acp] + NADH + H+ <=> Octadecanoyl-[acyl-carrier protein] + NAD+ (R07765, EC 1.3.1.9). Catalysed by enoyl-[acyl-carrier protein] reductase I: NF38_05570.
* trans-Dec-2-enoyl-[acp] <=> cis-Dec-3-enoyl-[acp] (R07639, EC 5.3.3.14). Catalysed by 3-hydroxyacyl-[acyl-carrier protein] dehydratase / trans-2-decenoyl-[acyl-carrier protein] isomerase: NF38_07260.
* Long-chain fatty acid => Long-chain acyl-CoA. ATP + Long-chain fatty acid + CoA <=> AMP + Diphosphate + Long-chain acyl-CoA (R00390, EC 6.2.1.3). Catalysed by long-chain-fatty-acid---CoA ligase: NF38_03105, NF38_05480.

Other genes on the map
* NF38_04650: acyl carrier protein [K02078]

Modules complete in this genome
* beta-Oxidation, acyl-CoA synthesis (M00086)
* Fatty acid biosynthesis, initiation (M00082)
* Fatty acid biosynthesis, elongation (M00083)
